Phenylobacterium-zucineum (paromita98/RECONSTRUCTION-OF-GENOME-SCALE-METABOLIC-MODEL): 8-amino-7-oxononanoate biosynthesis I
Organism: Phenylobacterium zucineum
58 reactions and 20 genes.

reaction | equation | compartment | EC | gene rule | PMID
rxn02297_c0: 6-Carboxyhexanoyl-CoA:L-alanine C-carboxyhexanoyltransferase (decarboxylating) | H+ + L-Alanine + Pimeloyl-CoA => CO2 + CoA + 8-Amino-7-oxononanoate | cytosol | 2.3.1.47 | NC_011144_1_1882499_1881291 or NC_011144_1_2697220_2698338 or NC_011144_1_3208271_3207063 | -
rxn05324_c0: Dodecanoyl-[acyl-carrier protein]:malonyl-CoA C-acyltransferase(decarboxylating, oxoacyl- and enoyl-reducing) | H+ + NADH + (2E)-Dodecenoyl-[acp] => NAD + Dodecanoyl-ACP | cytosol | 2.3.1.86 | NC_011144_1_1326487_1327887 or NC_011144_1_1526138_1527742 or NC_011144_1_2136896_2138434 or NC_011144_1_2306868_2308439 or NC_011144_1_23624_22857 or NC_011144_1_2389174_2390700 or NC_011144_1_2878991_2877495 or NC_011144_1_2881995_2880433 or NC_011144_1_3138353_3136779 or NC_011144_1_3489479_3490900 or NC_011144_1_3738703_3737072 or NC_011144_1_726438_727973 | -
rxn05345_c0: dodecanoyl-[acyl-carrier-protein]:malonyl-[acyl-carrier-protein] C-acyltransferase (decarboxylating) | H+ + Dodecanoyl-ACP + Malonyl-acyl-carrierprotein- => CO2 + 3-oxotetradecanoyl-acp + ACP | cytosol | 2.3.1.179, 2.3.1.41 | NC_011144_1_1326487_1327887 or NC_011144_1_1526138_1527742 or NC_011144_1_1760695_1761966 or NC_011144_1_1866326_1865367 or NC_011144_1_2136896_2138434 or NC_011144_1_2306868_2308439 or NC_011144_1_2389174_2390700 or NC_011144_1_25168_23960 or NC_011144_1_2878991_2877495 or NC_011144_1_2881995_2880433 or NC_011144_1_3138353_3136779 or NC_011144_1_3489479_3490900 or NC_011144_1_3738703_3737072 or NC_011144_1_726438_727973 | -
rxn05342_c0: (3R)-3-Hydroxytetradecanoyl-[acyl-carrier-protein]:NADP+ oxidoreductase | NADP + HMA <=> H+ + NADPH + 3-oxotetradecanoyl-acp | cytosol | 2.3.1.86 | NC_011144_1_1326487_1327887 or NC_011144_1_1526138_1527742 or NC_011144_1_1759508_1760245 or NC_011144_1_2136896_2138434 or NC_011144_1_2306868_2308439 or NC_011144_1_2389174_2390700 or NC_011144_1_2878991_2877495 or NC_011144_1_2881995_2880433 or NC_011144_1_3138353_3136779 or NC_011144_1_3489479_3490900 or NC_011144_1_3738703_3737072 or NC_011144_1_726438_727973 | -
rxn05329_c0: (3R)-3-Hydroxybutanoyl-[acyl-carrier-protein] hydro-lyase | (R)-3-Hydroxybutanoyl-[acyl-carrier protein] => H2O + But-2-enoyl-[acyl-carrier protein] | cytosol | 4.2.1.59, 4.2.1.58, 4.2.1.60, 4.2.1.61 | NC_011144_1_25713_25213 | -
rxn05322_c0: Butyryl-[acyl-carrier protein]:malonyl-CoA C-acyltransferase(decarboxylating, oxoacyl- and enoyl-reducing) | H+ + NADH + But-2-enoyl-[acyl-carrier protein] => NAD + Butyryl-ACP | cytosol | 2.3.1.86 | NC_011144_1_1326487_1327887 or NC_011144_1_1526138_1527742 or NC_011144_1_2136896_2138434 or NC_011144_1_2306868_2308439 or NC_011144_1_23624_22857 or NC_011144_1_2389174_2390700 or NC_011144_1_2878991_2877495 or NC_011144_1_2881995_2880433 or NC_011144_1_3138353_3136779 or NC_011144_1_3489479_3490900 or NC_011144_1_3738703_3737072 or NC_011144_1_726438_727973 | -
rxn05346_c0: butyryl-[acyl-carrier protein]:malonyl-[acyl-carrier-protein] C-acyltransferase (decarboxylating) | H+ + Butyryl-ACP + Malonyl-acyl-carrierprotein- => CO2 + 3-Oxohexanoyl-[acp] + ACP | cytosol | 2.3.1.179, 2.3.1.41 | NC_011144_1_1326487_1327887 or NC_011144_1_1526138_1527742 or NC_011144_1_1760695_1761966 or NC_011144_1_1866326_1865367 or NC_011144_1_2136896_2138434 or NC_011144_1_2306868_2308439 or NC_011144_1_2389174_2390700 or NC_011144_1_25168_23960 or NC_011144_1_2878991_2877495 or NC_011144_1_2881995_2880433 or NC_011144_1_3138353_3136779 or NC_011144_1_3489479_3490900 or NC_011144_1_3738703_3737072 or NC_011144_1_726438_727973 | -
rxn05337_c0: (3R)-3-Hydroxyhexanoyl-[acyl-carrier-protein]:NADP+ oxidoreductase | NADP + D-3-Hydroxyhexanoyl-[acp] <=> H+ + NADPH + 3-Oxohexanoyl-[acp] | cytosol | 2.3.1.86 | NC_011144_1_1326487_1327887 or NC_011144_1_1526138_1527742 or NC_011144_1_1759508_1760245 or NC_011144_1_2136896_2138434 or NC_011144_1_2306868_2308439 or NC_011144_1_2389174_2390700 or NC_011144_1_2878991_2877495 or NC_011144_1_2881995_2880433 or NC_011144_1_3138353_3136779 or NC_011144_1_3489479_3490900 or NC_011144_1_3738703_3737072 or NC_011144_1_726438_727973 | -
rxn07981_c0: 3-hydroxyacyl-[acyl-carrier-protein] dehydratase (n-C4:0) | (R)-3-Hydroxyacyl-[acyl-carrier protein] <=> H2O + But-2-enoyl-[acyl-carrier protein] | cytosol | 4.2.1.59, 4.2.1.58, 4.2.1.60, 4.2.1.61 | NC_011144_1_25713_25213 | -
rxn05330_c0: (3R)-3-Hydroxybutanoyl-[acyl-carrier-protein] hydro-lyase | D-3-Hydroxyhexanoyl-[acp] <=> H2O + (2E)-Hexenoyl-[acp] | cytosol | 2.3.1.86 | NC_011144_1_1326487_1327887 or NC_011144_1_1526138_1527742 or NC_011144_1_2136896_2138434 or NC_011144_1_2306868_2308439 or NC_011144_1_2389174_2390700 or NC_011144_1_25713_25213 or NC_011144_1_2878991_2877495 or NC_011144_1_2881995_2880433 or NC_011144_1_3138353_3136779 or NC_011144_1_3489479_3490900 or NC_011144_1_3738703_3737072 or NC_011144_1_726438_727973 | -
rxn05326_c0: Hexanoyl-[acyl-carrier protein]:malonyl-CoA C-acyltransferase(decarboxylating, oxoacyl- and enoyl-reducing) | H+ + NADH + (2E)-Hexenoyl-[acp] => NAD + Hexanoyl-ACP | cytosol | 2.3.1.86 | NC_011144_1_1326487_1327887 or NC_011144_1_1526138_1527742 or NC_011144_1_2136896_2138434 or NC_011144_1_2306868_2308439 or NC_011144_1_23624_22857 or NC_011144_1_2389174_2390700 or NC_011144_1_2878991_2877495 or NC_011144_1_2881995_2880433 or NC_011144_1_3138353_3136779 or NC_011144_1_3489479_3490900 or NC_011144_1_3738703_3737072 or NC_011144_1_726438_727973 | -
rxn05350_c0: hexanoyl-[acyl-carrier protein]:malonyl-[acyl-carrier-protein] C-acyltransferase (decarboxylating) | H+ + Hexanoyl-ACP + Malonyl-acyl-carrierprotein- => CO2 + 3-oxooctanoyl-acp + ACP | cytosol | 2.3.1.179, 2.3.1.41 | NC_011144_1_1326487_1327887 or NC_011144_1_1526138_1527742 or NC_011144_1_1760695_1761966 or NC_011144_1_1866326_1865367 or NC_011144_1_2136896_2138434 or NC_011144_1_2306868_2308439 or NC_011144_1_2389174_2390700 or NC_011144_1_25168_23960 or NC_011144_1_2878991_2877495 or NC_011144_1_2881995_2880433 or NC_011144_1_3138353_3136779 or NC_011144_1_3489479_3490900 or NC_011144_1_3738703_3737072 or NC_011144_1_726438_727973 | -
rxn05341_c0: (3R)-3-Hydroxyoctanoyl-[acyl-carrier-protein]:NADP+ oxidoreductase | NADP + (R)-3-Hydroxyoctanoyl-[acyl-carrier protein] <=> H+ + NADPH + 3-oxooctanoyl-acp | cytosol | 2.3.1.86 | NC_011144_1_1326487_1327887 or NC_011144_1_1526138_1527742 or NC_011144_1_1759508_1760245 or NC_011144_1_2136896_2138434 or NC_011144_1_2306868_2308439 or NC_011144_1_2389174_2390700 or NC_011144_1_2878991_2877495 or NC_011144_1_2881995_2880433 or NC_011144_1_3138353_3136779 or NC_011144_1_3489479_3490900 or NC_011144_1_3738703_3737072 or NC_011144_1_726438_727973 | -
rxn05332_c0: (3R)-3-Hydroxypalmitoyl-[acyl-carrier-protein] hydro-lyase | R-3-hydroxypalmitoyl-acyl-carrierprotein- <=> H2O + (2E)-Hexadecenoyl-[acp] | cytosol | 2.3.1.86 | NC_011144_1_1326487_1327887 or NC_011144_1_1526138_1527742 or NC_011144_1_2136896_2138434 or NC_011144_1_2306868_2308439 or NC_011144_1_2389174_2390700 or NC_011144_1_25713_25213 or NC_011144_1_2878991_2877495 or NC_011144_1_2881995_2880433 or NC_011144_1_3138353_3136779 or NC_011144_1_3489479_3490900 or NC_011144_1_3738703_3737072 or NC_011144_1_726438_727973 | -
rxn05328_c0: Hexadecanoyl-[acyl-carrier protein]:malonyl-CoA C-acyltransferase(decarboxylating, oxoacyl- and enoyl-reducing) | H+ + NADH + (2E)-Hexadecenoyl-[acp] => NAD + hexadecanoyl-acp | cytosol | 2.3.1.86 | NC_011144_1_1326487_1327887 or NC_011144_1_1526138_1527742 or NC_011144_1_2136896_2138434 or NC_011144_1_2306868_2308439 or NC_011144_1_23624_22857 or NC_011144_1_2389174_2390700 or NC_011144_1_2878991_2877495 or NC_011144_1_2881995_2880433 or NC_011144_1_3138353_3136779 or NC_011144_1_3489479_3490900 or NC_011144_1_3738703_3737072 or NC_011144_1_726438_727973 | -
rxn08392_c0: trans hexadecenoyl-[acp] reductase | H+ + NADH + (2E)-Hexadecenoyl-[acp] => NAD + Palmitoyl-ACP | cytosol | 1.3.1.9 | NC_011144_1_23624_22857 | -
rxn08001_c0: 3-oxoacyl-[acyl-carrier-protein] synthase (n-C18:0) | H+ + Malonyl-acyl-carrierprotein- + Palmitoyl-ACP => CO2 + ACP + 3-Oxooctadecanoyl-[acyl-carrier protein] | cytosol | 2.3.1.179, 2.3.1.41 | NC_011144_1_1760695_1761966 or NC_011144_1_25168_23960 | -
rxn07992_c0: 3-oxoacyl-[acyl-carrier-protein] reductase (n-C18:0) | H+ + NADPH + 3-Oxooctadecanoyl-[acyl-carrier protein] <=> NADP + R-3-Hydroxyoctadecanoyl-acyl-carrierprotein- | cytosol | 1.1.1.100 | NC_011144_1_1759508_1760245 | -
rxn07979_c0: 3-hydroxyacyl-[acyl-carrier-protein] dehydratase (n-C18:0) | R-3-Hydroxyoctadecanoyl-acyl-carrierprotein- => H2O + trans-octadec-2-enoyl-[acyl-carrier protein] | cytosol | 4.2.1.59, 4.2.1.58, 4.2.1.60, 4.2.1.61 | NC_011144_1_25713_25213 | -
rxn05334_c0: (3R)-3-Hydroxybutanoyl-[acyl-carrier-protein] hydro-lyase | (R)-3-Hydroxyoctanoyl-[acyl-carrier protein] => H2O + (2E)-Octenoyl-[acp] | cytosol | 2.3.1.86 | NC_011144_1_1326487_1327887 or NC_011144_1_1526138_1527742 or NC_011144_1_2136896_2138434 or NC_011144_1_2306868_2308439 or NC_011144_1_2389174_2390700 or NC_011144_1_25713_25213 or NC_011144_1_2878991_2877495 or NC_011144_1_2881995_2880433 or NC_011144_1_3138353_3136779 or NC_011144_1_3489479_3490900 or NC_011144_1_3738703_3737072 or NC_011144_1_726438_727973 | -
rxn05325_c0: Octanoyl-[acyl-carrier protein]:malonyl-CoA C-acyltransferase(decarboxylating, oxoacyl- and enoyl-reducing) | H+ + NADH + (2E)-Octenoyl-[acp] => NAD + Octanoyl-ACP | cytosol | 2.3.1.86 | NC_011144_1_1326487_1327887 or NC_011144_1_1526138_1527742 or NC_011144_1_2136896_2138434 or NC_011144_1_2306868_2308439 or NC_011144_1_23624_22857 or NC_011144_1_2389174_2390700 or NC_011144_1_2878991_2877495 or NC_011144_1_2881995_2880433 or NC_011144_1_3138353_3136779 or NC_011144_1_3489479_3490900 or NC_011144_1_3738703_3737072 or NC_011144_1_726438_727973 | -
rxn05343_c0: Octanoyl-[acyl-carrier protein]:malonyl-[acyl-carrier-protein] C-acyltransferase (decarboxylating) | H+ + Octanoyl-ACP + Malonyl-acyl-carrierprotein- => CO2 + 3-oxodecanoyl-acp + ACP | cytosol | 2.3.1.179, 2.3.1.41 | NC_011144_1_1326487_1327887 or NC_011144_1_1526138_1527742 or NC_011144_1_1760695_1761966 or NC_011144_1_1866326_1865367 or NC_011144_1_2136896_2138434 or NC_011144_1_2306868_2308439 or NC_011144_1_2389174_2390700 or NC_011144_1_25168_23960 or NC_011144_1_2878991_2877495 or NC_011144_1_2881995_2880433 or NC_011144_1_3138353_3136779 or NC_011144_1_3489479_3490900 or NC_011144_1_3738703_3737072 or NC_011144_1_726438_727973 | -
rxn05338_c0: (3R)-3-Hydroxydecanoyl-[acyl-carrier-protein]:NADP+ oxidoreductase | H+ + NADPH + 3-oxodecanoyl-acp => NADP + (R)-3-Hydroxydecanoyl-[acyl-carrier protein] | cytosol | 2.3.1.86 | NC_011144_1_1326487_1327887 or NC_011144_1_1526138_1527742 or NC_011144_1_1759508_1760245 or NC_011144_1_2136896_2138434 or NC_011144_1_2306868_2308439 or NC_011144_1_2389174_2390700 or NC_011144_1_2878991_2877495 or NC_011144_1_2881995_2880433 or NC_011144_1_3138353_3136779 or NC_011144_1_3489479_3490900 or NC_011144_1_3738703_3737072 or NC_011144_1_726438_727973 | -
rxn05333_c0: (3R)-3-Hydroxybutanoyl-[acyl-carrier-protein] hydro-lyase | (R)-3-Hydroxydecanoyl-[acyl-carrier protein] <=> H2O + (2E)-Decenoyl-[acp] | cytosol | 2.3.1.86 | NC_011144_1_1326487_1327887 or NC_011144_1_1526138_1527742 or NC_011144_1_2136896_2138434 or NC_011144_1_2306868_2308439 or NC_011144_1_2389174_2390700 or NC_011144_1_25713_25213 or NC_011144_1_2878991_2877495 or NC_011144_1_2881995_2880433 or NC_011144_1_3138353_3136779 or NC_011144_1_3489479_3490900 or NC_011144_1_3738703_3737072 or NC_011144_1_726438_727973 | -
rxn05327_c0: Decanoyl-[acyl-carrier protein]:malonyl-CoA C-acyltransferase(decarboxylating, oxoacyl- and enoyl-reducing) | H+ + NADH + (2E)-Decenoyl-[acp] => NAD + Decanoyl-ACP | cytosol | 2.3.1.86 | NC_011144_1_1326487_1327887 or NC_011144_1_1526138_1527742 or NC_011144_1_2136896_2138434 or NC_011144_1_2306868_2308439 or NC_011144_1_23624_22857 or NC_011144_1_2389174_2390700 or NC_011144_1_2878991_2877495 or NC_011144_1_2881995_2880433 or NC_011144_1_3138353_3136779 or NC_011144_1_3489479_3490900 or NC_011144_1_3738703_3737072 or NC_011144_1_726438_727973 | -
rxn05348_c0: Decanoyl-[acyl-carrier protein]:malonyl-[acyl-carrier-protein] C-acyltransferase (decarboxylating) | H+ + Decanoyl-ACP + Malonyl-acyl-carrierprotein- => CO2 + 3-oxododecanoyl-acp + ACP | cytosol | 2.3.1.179, 2.3.1.41 | NC_011144_1_1326487_1327887 or NC_011144_1_1526138_1527742 or NC_011144_1_1760695_1761966 or NC_011144_1_1866326_1865367 or NC_011144_1_2136896_2138434 or NC_011144_1_2306868_2308439 or NC_011144_1_2389174_2390700 or NC_011144_1_25168_23960 or NC_011144_1_2878991_2877495 or NC_011144_1_2881995_2880433 or NC_011144_1_3138353_3136779 or NC_011144_1_3489479_3490900 or NC_011144_1_3738703_3737072 or NC_011144_1_726438_727973 | -
rxn05340_c0: (3R)-3-Hydroxydodecanoyl-[acyl-carrier-protein]:NADP+ oxidoreductase | NADP + D-3-Hydroxydodecanoyl-[acp] <=> H+ + NADPH + 3-oxododecanoyl-acp | cytosol | 2.3.1.86 | NC_011144_1_1326487_1327887 or NC_011144_1_1526138_1527742 or NC_011144_1_1759508_1760245 or NC_011144_1_2136896_2138434 or NC_011144_1_2306868_2308439 or NC_011144_1_2389174_2390700 or NC_011144_1_2878991_2877495 or NC_011144_1_2881995_2880433 or NC_011144_1_3138353_3136779 or NC_011144_1_3489479_3490900 or NC_011144_1_3738703_3737072 or NC_011144_1_726438_727973 | -
rxn05335_c0: (3R)-3-Hydroxypalmitoyl-[acyl-carrier-protein] hydro-lyase | HMA <=> H2O + (2E)-Tetradecenoyl-[acp] | cytosol | 2.3.1.86 | NC_011144_1_1326487_1327887 or NC_011144_1_1526138_1527742 or NC_011144_1_2136896_2138434 or NC_011144_1_2306868_2308439 or NC_011144_1_2389174_2390700 or NC_011144_1_25713_25213 or NC_011144_1_2878991_2877495 or NC_011144_1_2881995_2880433 or NC_011144_1_3138353_3136779 or NC_011144_1_3489479_3490900 or NC_011144_1_3738703_3737072 or NC_011144_1_726438_727973 | -
rxn05323_c0: Tetradecanoyl-[acyl-carrier protein]:malonyl-CoA C-acyltransferase(decarboxylating, oxoacyl- and enoyl-reducing) | H+ + NADH + (2E)-Tetradecenoyl-[acp] => NAD + Myristoyl-ACP | cytosol | 2.3.1.86 | NC_011144_1_1326487_1327887 or NC_011144_1_1526138_1527742 or NC_011144_1_2136896_2138434 or NC_011144_1_2306868_2308439 or NC_011144_1_23624_22857 or NC_011144_1_2389174_2390700 or NC_011144_1_2878991_2877495 or NC_011144_1_2881995_2880433 or NC_011144_1_3138353_3136779 or NC_011144_1_3489479_3490900 or NC_011144_1_3738703_3737072 or NC_011144_1_726438_727973 | -
rxn05344_c0: Tetradecanoyl-[acyl-carrier protein]:malonyl-[acyl-carrier-protein] C-acyltransferase (decarboxylating) | H+ + Myristoyl-ACP + Malonyl-acyl-carrierprotein- => CO2 + 3-oxohexadecanoyl-acp + ACP | cytosol | 2.3.1.179, 2.3.1.41 | NC_011144_1_1326487_1327887 or NC_011144_1_1526138_1527742 or NC_011144_1_1760695_1761966 or NC_011144_1_1866326_1865367 or NC_011144_1_2136896_2138434 or NC_011144_1_2306868_2308439 or NC_011144_1_2389174_2390700 or NC_011144_1_25168_23960 or NC_011144_1_2878991_2877495 or NC_011144_1_2881995_2880433 or NC_011144_1_3138353_3136779 or NC_011144_1_3489479_3490900 or NC_011144_1_3738703_3737072 or NC_011144_1_726438_727973 | -
rxn05336_c0: (3R)-3-Hydroxypalmitoyl-[acyl-carrier-protein]:NADP+ oxidoreductase | NADP + R-3-hydroxypalmitoyl-acyl-carrierprotein- <=> H+ + NADPH + 3-oxohexadecanoyl-acp | cytosol | 2.3.1.86 | NC_011144_1_1326487_1327887 or NC_011144_1_1526138_1527742 or NC_011144_1_1759508_1760245 or NC_011144_1_2136896_2138434 or NC_011144_1_2306868_2308439 or NC_011144_1_2389174_2390700 or NC_011144_1_2878991_2877495 or NC_011144_1_2881995_2880433 or NC_011144_1_3138353_3136779 or NC_011144_1_3489479_3490900 or NC_011144_1_3738703_3737072 or NC_011144_1_726438_727973 | -
rxn05339_c0: (3R)-3-Hydroxybutanoyl-[acyl-carrier protein]:NADP+ oxidoreductase | NADP + (R)-3-Hydroxybutanoyl-[acyl-carrier protein] <=> H+ + NADPH + Acetoacetyl-ACP | cytosol | 2.3.1.86 | NC_011144_1_1326487_1327887 or NC_011144_1_1526138_1527742 or NC_011144_1_1759508_1760245 or NC_011144_1_2136896_2138434 or NC_011144_1_2306868_2308439 or NC_011144_1_2389174_2390700 or NC_011144_1_2878991_2877495 or NC_011144_1_2881995_2880433 or NC_011144_1_3138353_3136779 or NC_011144_1_3489479_3490900 or NC_011144_1_3738703_3737072 or NC_011144_1_726438_727973 | -
rxn05994_c0: acyl-[acyl-carrier-protein]:NAD+ oxidoreductase | H+ + NADH + trans-2,3-Dehydroacyl-[acyl-carrier protein] => NAD + Acyl-[acyl-carrier protein] | cytosol | 1.3.1.9 | NC_011144_1_23624_22857 | -
rxn06698_c0: (3R)-3-Hydroxypalmitoyl-[acyl-carrier protein] hydro-lyase | R-3-hydroxypalmitoyl-acyl-carrierprotein- <=> H2O + 2-Hexadecenoyl-[acyl-carrier protein] | cytosol | 4.2.1.59, 4.2.1.58, 4.2.1.60, 4.2.1.61 | NC_011144_1_25713_25213 | -
rxn07579_c0: rxn07579 | H+ + NADH + (2E)-Octadecenoyl-[acp] => NAD + Stearoyl-[acyl-carrier protein] | cytosol | 1.3.1.9 | NC_011144_1_23624_22857 | -
rxn07997_c0: 3-oxoacyl-[acyl-carrier-protein] synthase (n-C12:1) | H+ + Malonyl-acyl-carrierprotein- + cis-dec-3-enoyl-[acyl-carrier protein] => CO2 + ACP + 3-oxo-cis-dodec-5-enoyl-[acyl-carrier protein] | cytosol | 2.3.1.179, 2.3.1.41 | NC_011144_1_1760695_1761966 or NC_011144_1_25168_23960 | -
rxn07987_c0: 3-oxoacyl-[acyl-carrier-protein] reductase (n-C12:1) | H+ + NADPH + 3-oxo-cis-dodec-5-enoyl-[acyl-carrier protein] <=> NADP + (R)-3-hydroxy-cis-dodec-5-enoyl-[acyl-carrier protein] | cytosol | 1.1.1.100 | NC_011144_1_1759508_1760245 | -
rxn07976_c0: 3-hydroxyacyl-[acyl-carrier-protein] dehydratase (n-C12:1) | (R)-3-hydroxy-cis-dodec-5-enoyl-[acyl-carrier protein] => H2O + trans-3-cis-5-dodecenoyl-[acyl-carrier protein] | cytosol | 4.2.1.59, 4.2.1.58, 4.2.1.60, 4.2.1.61 | NC_011144_1_25713_25213 | -
rxn08386_c0: enoyl-[acyl-carrier-protein] reductase (NADH) (n-C12:1) | H+ + NADH + trans-3-cis-5-dodecenoyl-[acyl-carrier protein] <=> NAD + cis-dodec-5-enoyl-[acyl-carrier protein] | cytosol | 1.3.1.9 | NC_011144_1_23624_22857 | -
rxn07998_c0: 3-oxoacyl-[acyl-carrier-protein] synthase (n-C14:1) | H+ + Malonyl-acyl-carrierprotein- + cis-dodec-5-enoyl-[acyl-carrier protein] => CO2 + ACP + 3-oxo-cis-myristol-7-eoyl-[acyl-carrier protein] | cytosol | 2.3.1.179, 2.3.1.41 | NC_011144_1_1760695_1761966 or NC_011144_1_25168_23960 | -
rxn07989_c0: 3-oxoacyl-[acyl-carrier-protein] reductase (n-C14:1) | H+ + NADPH + 3-oxo-cis-myristol-7-eoyl-[acyl-carrier protein] <=> NADP + (R)-3-hydroxy-cis-myristol-7-eoyl-[acyl-carrier protein] | cytosol | 1.1.1.100 | NC_011144_1_1759508_1760245 | -
rxn07977_c0: 3-hydroxyacyl-[acyl-carrier-protein] dehydratase (n-C14:1) | (R)-3-hydroxy-cis-myristol-7-eoyl-[acyl-carrier protein] => H2O + trans-3-cis-7-myristoleoyl-[acyl-carrier protein] | cytosol | 4.2.1.59, 4.2.1.58, 4.2.1.60, 4.2.1.61 | NC_011144_1_25713_25213 | -
rxn08390_c0: enoyl-[acyl-carrier-protein] reductase (NADH) (n-C14:1) | H+ + NADH + trans-3-cis-7-myristoleoyl-[acyl-carrier protein] <=> NAD + Tetradecenoyl-ACP | cytosol | 1.3.1.9 | NC_011144_1_23624_22857 | -
rxn08000_c0: 3-oxoacyl-[acyl-carrier-protein] synthase (n-C16:1) | H+ + Malonyl-acyl-carrierprotein- + Tetradecenoyl-ACP => CO2 + ACP + 3-oxo-cis-palm-9-eoyl-[acyl-carrier protein] | cytosol | 2.3.1.179, 2.3.1.41 | NC_011144_1_1760695_1761966 or NC_011144_1_25168_23960 | -
rxn07991_c0: 3-oxoacyl-[acyl-carrier-protein] reductase (n-C16:1) | H+ + NADPH + 3-oxo-cis-palm-9-eoyl-[acyl-carrier protein] <=> NADP + (R)-3-hydroxy-cis-palm-9-eoyl-[acyl-carrier protein] | cytosol | 1.1.1.100 | NC_011144_1_1759508_1760245 | -
rxn07978_c0: 3-hydroxyacyl-[acyl-carrier-protein] dehydratase (n-C16:1) | (R)-3-hydroxy-cis-palm-9-eoyl-[acyl-carrier protein] => H2O + trans-3-cis-9-palmitoleoyl-[acyl-carrier protein] | cytosol | 4.2.1.59, 4.2.1.58, 4.2.1.60, 4.2.1.61 | NC_011144_1_25713_25213 | -
rxn08394_c0: enoyl-[acyl-carrier-protein] reductase (NADH) (n-C16:1) | H+ + NADH + trans-3-cis-9-palmitoleoyl-[acyl-carrier protein] <=> NAD + Hexadecenoyl-ACP | cytosol | 1.3.1.9 | NC_011144_1_23624_22857 | -
rxn08002_c0: 3-oxoacyl-[acyl-carrier-protein] synthase (n-C18:1) | H+ + Malonyl-acyl-carrierprotein- + Hexadecenoyl-ACP => CO2 + ACP + 3-oxo-cis-vacc-11-enoyl-[acyl-carrier protein] | cytosol | 2.3.1.179, 2.3.1.41 | NC_011144_1_1760695_1761966 or NC_011144_1_25168_23960 | -
rxn07993_c0: 3-oxoacyl-[acyl-carrier-protein] reductase (n-C18:1) | H+ + NADPH + 3-oxo-cis-vacc-11-enoyl-[acyl-carrier protein] <=> NADP + (R)-3-hydroxy-cis-vacc-11-enoyl-[acyl-carrier protein] | cytosol | 1.1.1.100 | NC_011144_1_1759508_1760245 | -
rxn07980_c0: 3-hydroxyacyl-[acyl-carrier-protein] dehydratase (n-C18:1) | (R)-3-hydroxy-cis-vacc-11-enoyl-[acyl-carrier protein] => H2O + trans-3-cis-11-vacceoyl-[acyl-carrier protein] | cytosol | 4.2.1.59, 4.2.1.58, 4.2.1.60, 4.2.1.61 | NC_011144_1_25713_25213 | -
rxn08398_c0: enoyl-[acyl-carrier-protein] reductase (NADH) (n-C18:1) | H+ + NADH + trans-3-cis-11-vacceoyl-[acyl-carrier protein] <=> NAD + Octadecenoyl-ACP | cytosol | 1.3.1.9 | NC_011144_1_23624_22857 | -
rxn13667_c0: b-ketoacyl synthetase (Iso-C14:0) | 12 H+ + 8 NADPH + 4 Malonyl-acyl-carrierprotein- + Iso-C6:0 ACP => 4 CO2 + 4 H2O + 8 NADP + 4 ACP + Iso-C14:0 ACP | cytosol | 2.3.1.179, 2.3.1.41 | NC_011144_1_1760695_1761966 or NC_011144_1_25168_23960 | -
rxn13668_c0: b-ketoacyl synthetase (Iso-C15:0) | 12 H+ + 8 NADPH + 4 Malonyl-acyl-carrierprotein- + Iso-C7:0 ACP => 4 CO2 + 4 H2O + 8 NADP + 4 ACP + iso-C15:0 ACP | cytosol | 2.3.1.179, 2.3.1.41 | NC_011144_1_1760695_1761966 or NC_011144_1_25168_23960 | -
rxn13669_c0: b-ketoacyl synthetase (C15:0) | 15 H+ + 10 NADPH + 5 Malonyl-acyl-carrierprotein- + Fatty Acid (n-C5:0 ACP) => 5 CO2 + 5 H2O + 10 NADP + 5 ACP + pentadecanoyl-ACP (n-C15:0ACP) | cytosol | 2.3.1.179, 2.3.1.41 | NC_011144_1_1760695_1761966 or NC_011144_1_25168_23960 | -
rxn13671_c0: b-ketoacyl synthetase (Iso-C16:0) | 15 H+ + 10 NADPH + 5 Malonyl-acyl-carrierprotein- + Iso-C6:0 ACP => 5 CO2 + 5 H2O + 10 NADP + 5 ACP + Iso-C16:0 ACP | cytosol | 2.3.1.179, 2.3.1.41 | NC_011144_1_1760695_1761966 or NC_011144_1_25168_23960 | -
rxn13673_c0: b-ketoacyl synthetase (C17:0) | 18 H+ + 12 NADPH + 6 Malonyl-acyl-carrierprotein- + Fatty Acid (n-C5:0 ACP) => 6 CO2 + 6 H2O + 12 NADP + 6 ACP + heptadecanoyl-ACP (n-C17:0ACP) | cytosol | 2.3.1.179, 2.3.1.41 | NC_011144_1_1760695_1761966 or NC_011144_1_25168_23960 | -
rxn27984_c0: MALONYL-ACPDECARBOX-RXN | H+ + Malonyl-acyl-carrierprotein- => CO2 + Acetyl-ACP | cytosol | 2.3.1.179, 2.3.1.41 | NC_011144_1_1760695_1761966 or NC_011144_1_25168_23960 | -
rxn05347_c0: Acyl-[acyl-carrier-protein]:malonyl-[acyl-carrier-protein] C-acyltransferase (decarboxylating) | H+ + Malonyl-acyl-carrierprotein- + Acetyl-ACP => CO2 + Acetoacetyl-ACP + ACP | cytosol | 2.3.1.179, 2.3.1.41 | NC_011144_1_1326487_1327887 or NC_011144_1_1526138_1527742 or NC_011144_1_1760695_1761966 or NC_011144_1_1866326_1865367 or NC_011144_1_2136896_2138434 or NC_011144_1_2306868_2308439 or NC_011144_1_2389174_2390700 or NC_011144_1_25168_23960 or NC_011144_1_2878991_2877495 or NC_011144_1_2881995_2880433 or NC_011144_1_3138353_3136779 or NC_011144_1_3489479_3490900 or NC_011144_1_3738703_3737072 or NC_011144_1_726438_727973 | -

Genes: NC_011144_1_1882499_1881291, NC_011144_1_2697220_2698338, NC_011144_1_3208271_3207063, NC_011144_1_1326487_1327887, NC_011144_1_1526138_1527742, NC_011144_1_2136896_2138434, NC_011144_1_2306868_2308439, NC_011144_1_23624_22857, NC_011144_1_2389174_2390700, NC_011144_1_2878991_2877495, NC_011144_1_2881995_2880433, NC_011144_1_3138353_3136779, NC_011144_1_3489479_3490900, NC_011144_1_3738703_3737072, NC_011144_1_726438_727973, NC_011144_1_25713_25213, NC_011144_1_1759508_1760245, NC_011144_1_1760695_1761966, NC_011144_1_1866326_1865367, NC_011144_1_25168_23960